m9-EX_glc_e:7.44Context_Model (extrevaro/e-merlin): genome-scale metabolic model of Pseudomonas putida KT2440
File m9-EX_glc_e:7.44Context_Model.xml in the GitHub repository extrevaro/e-merlin.

The model has 1951 reactions, 2153 metabolites and 1309 genes. Metabolites by compartment: cytosol 1339, periplasm 465, extracellular space 349.
The model file names no subsystems; reactions are grouped by the subsystem or pathway that their identifiers have in BiGG, VMH, KEGG or MetaCyc, so a group may be only a fragment of its pathway.

Subsystems (reactions, genes):
- Cofactor and Prosthetic Group Biosynthesis: 151, 144
- PHAs Metabolism: 150, 11
- Transport, Inner Membrane: 146, 182
- Fatty Acid Metabolism: 139, 13
- Glycerophospholipid metabolism: 108, 23
- Cell Envelope Biosynthesis: 102, 44
- Nucleotide Salvage Pathway: 81, 51
- Transport, Outer Membrane: 57, 27
- Alternate Carbon Metabolism: 56, 79
- Transport, Outer Membrane Porin: 52, 16
- Membrane Lipid Metabolism: 44, 25
- Inorganic Ion Transport and Metabolism: 41, 79
- Arginine and proline metabolism: 39, 51
- Alginate biosynthesis: 31, 8
- Murein Recycling: 27, 17
- Exchange and demand reactions: 24, 0
- Valine, leucine, and isoleucine metabolism: 23, 20
- Purine and Pyrimidine Biosynthesis: 23, 20
- tRNA charging: 21, 22
- Aromatic Compounds Degradation, B Ketoadipate pathway: 21, 25
- Alternate Carbon and Nitrogen source, Amines and Polyamines Metabolism: 21, 32
- Transport, solvent extrusion: 20, 14
- Oxidative Phosphorylation: 19, 66
- Alternate Carbon and Nitrogen source, Dipeptide Metabolism: 18, 4
- Histidine metabolism: 17, 17
- Threonine and Lysine Metabolism: 16, 20
- Methionine Metabolism: 16, 19
- Lysine metabolism: 15, 17
- Iron uptake and metabolism: 15, 20
- Cell Envelope Biosynthesis, Lipid A Biosynthesis: 15, 14
- Tyrosine, Tryptophan, and Phenylalanine Metabolism: 14, 18
- Cell Envelope Biosynthesis, LPS Biosynthesis: 14, 7
- Glycolysis / Gluconeogenesis: 13, 20
- Alternate Carbon and Nitrogen source, D Amino acids Metabolism: 12, 5
- Phenylalanine, tyrosine and tryptophan biosynthesis: 12, 15
- Pentose phosphate pathway: 12, 13
- Murein Biosynthesis: 12, 11
- Reactions with no subsystem: 11, 18
- Folate Metabolism: 11, 21
- Glutamate metabolism: 11, 12
- Cysteine Metabolism: 10, 18
- Transport, ABC system: 10, 35
- Cell Envelope Biosynthesis, O antigen Biosynthesis: 10, 11
- Citric Acid Cycle: 9, 17
- Nitrogen metabolism: 9, 8
- Alanine and Aspartate Metabolism: 9, 14
- Lipopolysaccharide Biosynthesis / Recycling: 9, 8
- Fatty acid biosynthesis: 9, 7
- Cofactor and Prosthetic Group Biosynthesis, Queuosine biosynthesis: 9, 3
- Transport: 8, 18
- Starch and sucrose metabolism: 8, 6
- Alternate Carbon, Levulinate Metabolism: 8, 5
- Pyruvate metabolism: 7, 12
- Heavy Metal Tolerance: 7, 6
- Fatty acid activation: 7, 2
- Glycine and Serine Metabolism: 7, 10
- Cofactor and Prosthetic Group Biosynthesis,  Pyrroloquinoline quinone biosynthesis: 6, 4
- Anaplerotic Reactions: 6, 7
- Aromatic Compounds Degradation, Nicotinic acid pathway: 6, 7
- Xenobiotic tolerance: 6, 8
- Alternate Carbon: 5, 4
- Alternate Carbon and Nitrogen source, Nucleotide Metabolism: 5, 6
- Sulfur metabolism: 5, 6
- Porphyrin and chlorophyll metabolism: 5, 5
- Pyrimidine catabolism: 5, 5
- Alternate Carbon, Ascorbate and Aldarate Metabolism: 5, 5
- Valine, leucine and isoleucine degradation: 5, 7
- TCA cycle: 5, 6
- Aliphatic open-chain ketones metabolism: 5, 1
- Tyrosine metabolism: 4, 4
- Aromatic Compounds Degradation, Gallic acid Metabolism: 4, 4
- Cofactor and Prosthetic Group Biosynthesis, Porphyrin and Chlorophyll Metabolism: 4, 4
- Selenoamino acid metabolism: 4, 4
- Alternate Carbon and Nitrogen source, Hydroxy proline metabolism: 3, 3
- Glycolysis: 3, 5
- Propanoate metabolism: 3, 3
- Alternate Carbon and Nitrogen source, Ectoine Metabolism: 3, 5
- Biomass and maintenance functions: 3, 1
- Amino Acid Metabolism: 3, 3
- Aromatic Compounds Degradation, Phenylacetyl CoA Catabolom: 3, 3
- Intracellular demand: 3, 0
- Fatty Acid Degradation: 3, 4
- Glyoxylate Metabolism: 3, 3
- Glyoxylate and dicarboxylate metabolism: 3, 5
- Butanoate metabolism: 3, 3
- Cofactor and Prosthetic Group Biosynthesis, FeS clusters metabolism: 3, 5
- Tryptophan metabolism: 3, 4
- Cofactor and Prosthetic Group Biosynthesis, Terpenoid backbone biosynthesis: 3, 2
- Phosphonate and phosphinate metabolism: 3, 3
- Inorganic polyphosphates metabolism: 3, 2
- Other Amino Acid Metabolism: 2, 2
- beta-Alanine metabolism: 2, 3
- ROS Detoxification: 2, 4
- Folate biosynthesis: 2, 2
- Methylglyoxal Metabolism: 2, 2
- Purine metabolism: 2, 3
- Nucleotide Metabolism: 2, 2
- Cofactor biosynthesis: Vitamin B12: 2, 2
- Gluconeogenesis: 2, 2
- Nucleotides: 2, 3
- Aromatic Compounds Degradation, Toluene Pathway: 2, 2
- Glycine, serine and threonine metabolism: 2, 2
- Sulfite metabolism: 1, 3
- Vitamins and Cofactor Biosynthesis: 1, 1
- Formaldehyde Metabolism: 1, 1
- Methane metabolism: 1, 8
- Glycerolipid metabolism: 1, 2
- Glutathione metabolism: 1, 3
- Terpenoid backbone biosynthesis: 1, 1
- Heme Degradation: 1, 2
- Inositol Metabolism: 1, 1
- Aromatic Acid Breakdown: 1, 1
- Aromatic Compounds Degradation, Homogentisate pathway: 1, 2
- Energy Metabolism: 1, 3
- Cofactor and Prosthetic Group Metabolism: 1, 4
- Aromatic Compound degradation: 1, 1
- Intracellular source/sink: 1, 0
- Cofactor and Prosthetic Group Biosynthesis, Pantothenate and CoA Biosynthesis: 1, 1
- Fructose and mannose metabolism: 1, 2
- Purine metabolism (De novo): 1, 1
- Redox Metabolism: 1, 2
- Biotin metabolism: 1, 1
- Cell Envelope Biosynthesis, Cellulose Metabolism: 1, 1
- Phenylalanine metabolism: 1, 3
- Pyrimidine metabolism: 1, 1
- Benzoate degradation: 1, 2
- Cofactor and Prosthetic Group Biosynthesis, Thiamine Metabolism: 1, 0

Biomass reaction Biomass P putida KT2440  aa DNA RNA ATP murein FA ions soluble: 0.000223 10-Formyltetrahydrofolate [cytosol] + 0.000223 [4Fe-4S] iron-sulfur cluster [cytosol] + 0.000223 [2Fe-2S] iron-sulfur cluster [cytosol] + 0.000223 5-Methyltetrahydrofolate [cytosol] + 0.000279 Acetyl-CoA [cytosol] + 0.000223 Adenosylcobalamin [cytosol] + 0.598267 L-Alanine [cytosol] + 46.9189 ATP C10H12N5O13P3 [cytosol] + 0.000223 Chorismate [cytosol] + 0.000223 S-Adenosyl-L-methionine [cytosol] + 0.000223 Bis-molybdopterin guanine dinucleotide [cytosol] + 0.000223 Biotinyl 5 AMP C20H27N7O9PS [cytosol] + 0.004226 Chloride [cytosol] + 1.8e-05 Cardiolipin (tetratetradecanoyl, n-C14:0) [periplasm] + 0.000578 Cardiolipin (tetrahexadecanoyl, n-C16:0) [periplasm] + 0.002873 Cardiolipin (tetrahexadec-9-enoyl, n-C16:1) [periplasm] + 0.000192 Cardiolipin (tetraoctadecanoyl, n-C18:0) [periplasm] + 0.001309 Cardiolipin (tetraoctadec-11-enoyl, n-C18:1) [periplasm] + 0.354251 L-Arginine [cytosol] + 0.004226 Calcium [cytosol] + 0.158931 L-Asparagine [cytosol] + 0.000167 Coenzyme A [cytosol] + 0.002817 Co2+ [cytosol] + 0.284685 L-Aspartate [cytosol] + 0.00041 Cyclopropane phosphatidylethanolamine (dihexadec-9,10-cyclo-anoyl, n-C16:0 cyclo) [cytosol] + 0.000226 Cyclopropane phosphatidylglycerol (dihexadec-9,10-cyclo-anoyl, n-C16:0 cyclo) [cytosol] + 0.055652 L-Cysteine [cytosol] + 0.010804 DATP C10H12N5O12P3 [cytosol] + 0.159783 CTP C9H12N3O14P3 [cytosol] + 0.002817 Copper [cytosol] + 0.01721 DCTP C9H12N3O13P3 [cytosol] + 0.010854 DTTP C10H13N2O14P3 [cytosol] + 0.017423 DGTP C10H12N5O13P3 [cytosol] + 0.000223 Flavin adenine dinucleotide oxidized [cytosol] + 0.00634 Fe2+ [cytosol] + 0.00634 Iron (Fe3+) [cytosol] + 0.301809 L-Glutamate [cytosol] + 0.251507 L-Glutamine [cytosol] + 0.431309 Glycine [cytosol] + 0.158509 Potassium [cytosol] + 0.628769 L-Leucine [cytosol] + 0.000223 Reduced glutathione [cytosol] + 0.210704 GTP C10H12N5O14P3 [cytosol] + 0.000223 Lipoate (protein bound) [cytosol] + 41.3974 H2O [cytosol] + 3.1e-05 Malonyl CoA C24H33N7O19P3S [cytosol] + 0.008696 Lipopolysacharide LPS from P putida KT2440 [extracellular space] + 0.180336 L-Lysine [cytosol] + 0.000223 Heme O C49H56FeN4O5 [cytosol] + 0.122008 L-Methionine [cytosol] + 0.126289 L-Histidine [cytosol] + 0.007044 Magnesium [cytosol] + 0.002817 Nickel [cytosol] + 0.000223 5,10-Methylenetetrahydrofolate [cytosol] + 0.002817 Manganese [cytosol] + 0.002817 Molybdate [cytosol] + 0.000223 Molybdopterin guanine dinucleotide [cytosol] + 0.001979 Two linked disacharide tripeptide murein units (uncrosslinked, middle of chain) [periplasm] + 0.000326 Two disacharide linked murein units, tripeptide crosslinked tetrapeptide (A2pm->D-ala) (middle of chain) [periplasm] + 0.007917 Two linked disacharide tetrapeptide murein units (uncrosslinked, middle of chain) [periplasm] + 0.002941 Two disacharide linked murein units, tetrapeptide corsslinked tetrapeptide (A2pm->D-ala) (middle of chain) [periplasm] + 6.6e-05 Three disacharide linked murein units (tetrapeptide crosslinked tetrapeptide (A2pm->D-ala) & tetrapeptide corsslinked tetrapeptide (A2pm->D-ala)) (middle of chain) [periplasm] + 0.003522 Sodium [cytosol] + 0.001786 Nicotinamide adenine dinucleotide [cytosol] + 0.244551 L-Isoleucine [cytosol] + 4.4e-05 Nicotinamide adenine dinucleotide - reduced [cytosol] + 0.000111 Nicotinamide adenine dinucleotide phosphate [cytosol] + 0.000335 Nicotinamide adenine dinucleotide phosphate - reduced [cytosol] + 0.010567 Ammonium [cytosol] + 0.000251 Phosphatidylethanolamine (ditetradecanoyl, n-C14:0) [cytosol] + 0.007882 Phosphatidylethanolamine (dihexadecanoyl, n-C16:0) [cytosol] + 0.039155 Phosphatidylethanolamine (dihexadec-9enoyl, n-C16:1) [cytosol] + 0.002622 Phosphatidylethanolamine (dioctadecanoyl, n-C18:0) [cytosol] + 0.017845 Phosphatidylethanolamine (dioctadec-11-enoyl, n-C18:1) [cytosol] + 0.000138 Phosphatidylglycerol (ditetradecanoyl, n-C14:0) [cytosol] + 0.004354 Phosphatidylglycerol (dihexadecanoyl, n-C16:0) [cytosol] + 0.021632 Phosphatidylglycerol (dihexadec-9-enoyl, n-C16:1) [cytosol] + 0.001449 Phosphatidylglycerol (dioctadecanoyl, n-C18:0) [cytosol] + 0.000223 Reduced pyrroloquinoline-quinone [cytosol] + 0.009859 Phosphatidylglycerol (dioctadec-11-enoyl, n-C18:1) [cytosol] + 0.191038 L-Phenylalanine [cytosol] + 0.000223 Protoheme C34H30FeN4O4 [cytosol] + 0.26328 L-Proline [cytosol] + 0.003522 Sulfate [cytosol] + 0.03327 Putrescine [cytosol] + 9.8e-05 Succinyl-CoA [cytosol] + 0.000223 Pyridoxal 5'-phosphate [cytosol] + 0.000223 Pyoverdine P putida specific [extracellular space] + 0.077592 L-Tryptophan [cytosol] + 0.000223 Ubiquinol-8 [cytosol] + 0.000223 5,6,7,8-Tetrahydrofolate [cytosol] + 0.000223 Tetrahydromonapterin [cytosol] + 0.135921 L-Tyrosine [cytosol] + 0.000223 Thiamine diphosphate [cytosol] + 0.256324 L-Threonine [cytosol] + 0.000223 Riboflavin C17H20N4O6 [cytosol] + 5.5e-05 Undecaprenyl diphosphate [cytosol] + 0.301274 L-Serine [cytosol] + 0.000223 Siroheme C42H36FeN4O16 [cytosol] + 0.143215 UTP C9H11N2O15P3 [cytosol] + 0.389034 L-Valine [cytosol] + 0.002817 Zinc [cytosol] => 46.7502 ADP C10H12N5O10P2 [cytosol] + 46.7502 H+ [cytosol] + 46.7467 Phosphate [cytosol] + 0.73868 Diphosphate [cytosol]